Reactions with no subsystem in Bacillus anthracis str. 'Ames Ancestor' (part 21 of 24)
Subsystem of Bacillus anthracis str. 'Ames Ancestor' SEED model (ModelSEED/ProjectNotebooks), a genome-scale metabolic model of Bacillus anthracis str. 'Ames Ancestor'. It holds 701 reactions and 564 genes.

reaction | equation | compartment | EC | gene rule | PMID
(continued) peg.425 and peg.426 and peg.427 and peg.428 and peg.429 and peg.430 and peg.431 and peg.432 and peg.433 and peg.438 and peg.439 and peg.440 and peg.442 and peg.446 and peg.447 and peg.4491 and peg.4504 and peg.4569 and peg.4622 and peg.4624 and peg.4637 and peg.4739 and peg.4740 and peg.4741 and peg.4754 and peg.4755 and peg.4757 and peg.4840 and peg.4843 and peg.4919 and peg.5465 and peg.5497 and peg.5598 and peg.5601 and peg.5603 and peg.5617 and peg.603 and peg.604 and peg.605 and peg.676) or (peg.319 and peg.3396 and peg.341 and peg.3426 and peg.367 and peg.381 and peg.391 and peg.3923 and peg.393 and peg.3942 and peg.3954 and peg.3958 and peg.3972 and peg.398 and peg.3980 and peg.4008 and peg.402 and peg.403 and peg.4036 and peg.404 and peg.409 and peg.410 and peg.413 and peg.414 and peg.415 and peg.416 and peg.417 and peg.418 and peg.419 and peg.420 and peg.421 and peg.422 and peg.423 and peg.424 and peg.425 and peg.426 and peg.427 and peg.428 and peg.429 and peg.430 and peg.431 and peg.432 and peg.433 and peg.438 and peg.439 and peg.440 and peg.442 and peg.446 and peg.447 and peg.4491 and peg.4504 and peg.4569 and peg.4622 and peg.4624 and peg.4637 and peg.4739 and peg.4740 and peg.4741 and peg.4754 and peg.4755 and peg.4757 and peg.4840 and peg.4919 and peg.5224 and peg.5465 and peg.5497 and peg.5598 and peg.5601 and peg.5603 and peg.5617 and peg.603 and peg.604 and peg.605 and peg.676) or (peg.319 and peg.3396 and peg.341 and peg.3426 and peg.367 and peg.381 and peg.391 and peg.3923 and peg.393 and peg.3942 and peg.3954 and peg.3958 and peg.3972 and peg.3980 and peg.4008 and peg.402 and peg.403 and peg.4036 and peg.404 and peg.409 and peg.410 and peg.413 and peg.414 and peg.415 and peg.416 and peg.417 and peg.418 and peg.419 and peg.420 and peg.421 and peg.422 and peg.423 and peg.424 and peg.425 and peg.426 and peg.427 and peg.428 and peg.429 and peg.430 and peg.431 and peg.432 and peg.433 and peg.438 and peg.439 and peg.440 and peg.442 and peg.4449 and peg.446 and peg.447 and peg.4491 and peg.4504 and peg.4569 and peg.4622 and peg.4624 and peg.4637 and peg.4739 and peg.4740 and peg.4741 and peg.4754 and peg.4755 and peg.4757 and peg.4840 and peg.4843 and peg.4919 and peg.5465 and peg.5497 and peg.5598 and peg.5601 and peg.5603 and peg.5617 and peg.603 and peg.604 and peg.605 and peg.676) or (peg.319 and peg.3396 and peg.341 and peg.3426 and peg.367 and peg.381 and peg.391 and peg.3923 and peg.393 and peg.3942 and peg.3954 and peg.3958 and peg.3972 and peg.3980 and peg.4008 and peg.402 and peg.403 and peg.4036 and peg.404 and peg.409 and peg.410 and peg.413 and peg.414 and peg.415 and peg.416 and peg.417 and peg.418 and peg.419 and peg.420 and peg.421 and peg.422 and peg.423 and peg.424 and peg.425 and peg.426 and peg.427 and peg.428 and peg.429 and peg.430 and peg.431 and peg.432 and peg.433 and peg.438 and peg.439 and peg.440 and peg.442 and peg.4449 and peg.446 and peg.447 and peg.4491 and peg.4504 and peg.4569 and peg.4622 and peg.4624 and peg.4637 and peg.4739 and peg.4740 and peg.4741 and peg.4754 and peg.4755 and peg.4757 and peg.4840 and peg.4919 and peg.5224 and peg.5465 and peg.5497 and peg.5598 and peg.5601 and peg.5603 and peg.5617 and peg.603 and peg.604 and peg.605 and peg.676) or (peg.319 and peg.3396 and peg.341 and peg.3426 and peg.367 and peg.381 and peg.391 and peg.3923 and peg.393 and peg.3942 and peg.3954 and peg.3958 and peg.3972 and peg.3980 and peg.4008 and peg.402 and peg.403 and peg.4036 and peg.404 and peg.409 and peg.410 and peg.413 and peg.414 and peg.415 and peg.416 and peg.417 and peg.418 and peg.419 and peg.420 and peg.421 and peg.422 and peg.423 and peg.424 and peg.425 and peg.426 and peg.427 and peg.428 and peg.429 and peg.430 and peg.431 and peg.432 and peg.433 and peg.438 and peg.439 and peg.440 and peg.442 and peg.446 and peg.447 and peg.4491 and peg.4504 and peg.4526 and peg.4569 and peg.4622 and peg.4624 and peg.4637 and peg.4739 and peg.4740 and peg.4741 and peg.4754 and peg.4755 and peg.4757 and peg.4840 and peg.4843 and peg.4919 and peg.5465 and peg.5497 and peg.5598 and peg.5601 and peg.5603 and peg.5617 and peg.603 and peg.604 and peg.605 and peg.676) or (peg.319 and peg.3396 and peg.341 and peg.3426 and peg.367 and peg.381 and peg.391 and peg.3923 and peg.393 and peg.3942 and peg.3954 and peg.3958 and peg.3972 and peg.3980 and peg.4008 and peg.402 and peg.403 and peg.4036 and peg.404 and peg.409 and peg.410 and peg.413 and peg.414 and peg.415 and peg.416 and peg.417 and peg.418 and peg.419 and peg.420 and peg.421 and peg.422 and peg.423 and peg.424 and peg.425 and peg.426 and peg.427 and peg.428 and peg.429 and peg.430 and peg.431 and peg.432 and peg.433 and peg.438 and peg.439 and peg.440 and peg.442 and peg.446 and peg.447 and peg.4491 and peg.4504 and peg.4526 and peg.4569 and peg.4622 and peg.4624 and peg.4637 and peg.4739 and peg.4740 and peg.4741 and peg.4754 and peg.4755 and peg.4757 and peg.4840 and peg.4919 and peg.5224 and peg.5465 and peg.5497 and peg.5598 and peg.5601 and peg.5603 and peg.5617 and peg.603 and peg.604 and peg.605 and peg.676) or (peg.319 and peg.341 and peg.3426 and peg.367 and peg.381 and peg.391 and peg.3923 and peg.393 and peg.3934 and peg.3942 and peg.3954 and peg.3958 and peg.3972 and peg.398 and peg.3980 and peg.4008 and peg.402 and peg.403 and peg.4036 and peg.404 and peg.409 and peg.410 and peg.413 and peg.414 and peg.415 and peg.416 and peg.417 and peg.418 and peg.419 and peg.420 and peg.421 and peg.422 and peg.423 and peg.424 and peg.425 and peg.426 and peg.427 and peg.428 and peg.429 and peg.430 and peg.431 and peg.432 and peg.433 and peg.438 and peg.439 and peg.440 and peg.442 and peg.446 and peg.447 and peg.4491 and peg.4504 and peg.4569 and peg.4583 and peg.4584 and peg.4622 and peg.4624 and peg.4637 and peg.4739 and peg.4740 and peg.4741 and peg.4754 and peg.4755 and peg.4757 and peg.4840 and peg.4843 and peg.4919 and peg.5465 and peg.5497 and peg.5598 and peg.5601 and peg.5603 and peg.5617 and peg.603 and peg.604 and peg.605) or (peg.319 and peg.341 and peg.3426 and peg.367 and peg.381 and peg.391 and peg.3923 and peg.393 and peg.3934 and peg.3942 and peg.3954 and peg.3958 and peg.3972 and peg.398 and peg.3980 and peg.4008 and peg.402 and peg.403 and peg.4036 and peg.404 and peg.409 and peg.410 and peg.413 and peg.414 and peg.415 and peg.416 and peg.417 and peg.418 and peg.419 and peg.420 and peg.421 and peg.422 and peg.423 and peg.424 and peg.425 and peg.426 and peg.427 and peg.428 and peg.429 and peg.430 and peg.431 and peg.432 and peg.433 and peg.438 and peg.439 and peg.440 and peg.442 and peg.446 and peg.447 and peg.4491 and peg.4504 and peg.4569 and peg.4583 and peg.4584 and peg.4622 and peg.4624 and peg.4637 and peg.4739 and peg.4740 and peg.4741 and peg.4754 and peg.4755 and peg.4757 and peg.4840 and peg.4919 and peg.5224 and peg.5465 and peg.5497 and peg.5598 and peg.5601 and peg.5603 and peg.5617 and peg.603 and peg.604 and peg.605) or (peg.319 and peg.341 and peg.3426 and peg.367 and peg.381 and peg.391 and peg.3923 and peg.393 and peg.3934 and peg.3942 and peg.3954 and peg.3958 and peg.3972 and peg.3980 and peg.4008 and peg.402 and peg.403 and peg.4036 and peg.404 and peg.409 and peg.410 and peg.413 and peg.414 and peg.415 and peg.416 and peg.417 and peg.418 and peg.419 and peg.420 and peg.421 and peg.422 and peg.423 and peg.424 and peg.425 and peg.426 and peg.427 and peg.428 and peg.429 and peg.430 and peg.431 and peg.432 and peg.433 and peg.438 and peg.439 and peg.440 and peg.442 and peg.4449 and peg.446 and peg.447 and peg.4491 and peg.4504 and peg.4569 and peg.4583 and peg.4584 and peg.4622 and peg.4624 and peg.4637 and peg.4739 and peg.4740 and peg.4741 and peg.4754 and peg.4755 and peg.4757 and peg.4840 and peg.4843 and peg.4919 and peg.5465 and peg.5497 and peg.5598 and peg.5601 and peg.5603 and peg.5617 and peg.603 and peg.604 and peg.605) or (peg.319 and peg.341 and peg.3426 and peg.367 and peg.381 and peg.391 and peg.3923 and peg.393 and peg.3934 and peg.3942 and peg.3954 and peg.3958 and peg.3972 and peg.3980 and peg.4008 and peg.402 and peg.403 and peg.4036 and peg.404 and peg.409 and peg.410 and peg.413 and peg.414 and peg.415 and peg.416 and peg.417 and peg.418 and peg.419 and peg.420 and peg.421 and peg.422 and peg.423 and peg.424 and peg.425 and peg.426 and peg.427 and peg.428 and peg.429 and peg.430 and peg.431 and peg.432 and peg.433 and peg.438 and peg.439 and peg.440 and peg.442 and peg.4449 and peg.446 and peg.447 and peg.4491 and peg.4504 and peg.4569 and peg.4583 and peg.4584 and peg.4622 and peg.4624 and peg.4637 and peg.4739 and peg.4740 and peg.4741 and peg.4754 and peg.4755 and peg.4757 and peg.4840 and peg.4919 and peg.5224 and peg.5465 and peg.5497 and peg.5598 and peg.5601 and peg.5603 and peg.5617 and peg.603 and peg.604 and peg.605) or (peg.319 and peg.341 and peg.3426 and peg.367 and peg.381 and peg.391 and peg.3923 and peg.393 and peg.3934 and peg.3942 and peg.3954 and peg.3958 and peg.3972 and peg.3980 and peg.4008 and peg.402 and peg.403 and peg.4036 and peg.404 and peg.409 and peg.410 and peg.413 and peg.414 and peg.415 and peg.416 and peg.417 and peg.418 and peg.419 and peg.420 and peg.421 and peg.422 and peg.423 and peg.424 and peg.425 and peg.426 and peg.427 and peg.428 and peg.429 and peg.430 and peg.431 and peg.432 and peg.433 and peg.438 and peg.439 and peg.440 and peg.442 and peg.446 and peg.447 and peg.4491 and peg.4504 and peg.4526 and peg.4569 and peg.4583 and peg.4584 and peg.4622 and peg.4624 and peg.4637 and peg.4739 and peg.4740 and peg.4741 and peg.4754 and peg.4755 and peg.4757 and peg.4840 and peg.4843 and peg.4919 and peg.5465 and peg.5497 and peg.5598 and peg.5601 and peg.5603 and peg.5617 and peg.603 and peg.604 and peg.605) or (peg.319 and peg.341 and peg.3426 and peg.367 and peg.381 and peg.391 and peg.3923 and peg.393 and peg.3934 and peg.3942 and peg.3954 and peg.3958 and peg.3972 and peg.3980 and peg.4008 and peg.402 and peg.403 and peg.4036 and peg.404 and peg.409 and peg.410 and peg.413 and peg.414 and peg.415 and peg.416 and peg.417 and peg.418 and peg.419 and peg.420 and peg.421 and peg.422 and peg.423 and peg.424 and peg.425 and peg.426 and peg.427 and peg.428 and peg.429 and peg.430 and peg.431 and peg.432 and peg.433 and peg.438 and peg.439 and peg.440 and peg.442 and peg.446 and peg.447 and peg.4491 and peg.4504 and peg.4526 and peg.4569 and peg.4583 and peg.4584 and peg.4622 and peg.4624 and peg.4637 and peg.4739 and peg.4740 and peg.4741 and peg.4754 and peg.4755 and peg.4757 and peg.4840 and peg.4919 and peg.5224 and peg.5465 and peg.5497 and peg.5598 and peg.5601 and peg.5603 and peg.5617 and peg.603 and peg.604 and peg.605) or (peg.319 and peg.341 and peg.3426 and peg.367 and peg.381 and peg.391 and peg.3923 and peg.393 and peg.3942 and peg.3954 and peg.3958 and peg.3972 and peg.398 and peg.3980 and peg.4008 and peg.402 and peg.403 and peg.4036 and peg.404 and peg.409 and peg.410 and peg.413 and peg.414 and peg.415 and peg.416 and peg.417 and peg.418 and peg.419 and peg.420 and peg.421 and peg.422 and peg.423 and peg.424 and peg.425 and peg.426 and peg.427 and peg.428 and peg.429 and peg.430 and peg.431 and peg.432 and peg.433 and peg.438 and peg.439 and peg.440 and peg.442 and peg.446 and peg.447 and peg.4491 and peg.4504 and peg.4569 and peg.4583 and peg.4584 and peg.4622 and peg.4624 and peg.4637 and peg.4739 and peg.4740 and peg.4741 and peg.4754 and peg.4755 and peg.4757 and peg.4840 and peg.4843 and peg.4919 and peg.5465 and peg.5497 and peg.5598 and peg.5601 and peg.5603 and peg.5617 and peg.603 and peg.604 and peg.605 and peg.676) or (peg.319 and peg.341 and peg.3426 and peg.367 and peg.381 and peg.391 and peg.3923 and peg.393 and peg.3942 and peg.3954 and peg.3958 and peg.3972 and peg.398 and peg.3980 and peg.4008 and peg.402 and peg.403 and peg.4036 and peg.404 and peg.409 and peg.410 and peg.413 and peg.414 and peg.415 and peg.416 and peg.417 and peg.418 and peg.419 and peg.420 and peg.421 and peg.422 and peg.423 and peg.424 and peg.425 and peg.426 and peg.427 and peg.428 and peg.429 and peg.430 and peg.431 and peg.432 and peg.433 and peg.438 and peg.439 and peg.440 and peg.442 and peg.446 and peg.447 and peg.4491 and peg.4504 and peg.4569 and peg.4583 and peg.4584 and peg.4622 and peg.4624 and peg.4637 and peg.4739 and peg.4740 and peg.4741 and peg.4754 and peg.4755 and peg.4757 and peg.4840 and peg.4919 and peg.5224 and peg.5465 and peg.5497 and peg.5598 and peg.5601 and peg.5603 and peg.5617 and peg.603 and peg.604 and peg.605 and peg.676) or (peg.319 and peg.341 and peg.3426 and peg.367 and peg.381 and peg.391 and peg.3923 and peg.393 and peg.3942 and peg.3954 and peg.3958 and peg.3972 and peg.3980 and peg.4008 and peg.402 and peg.403 and peg.4036 and peg.404 and peg.409 and peg.410 and peg.413 and peg.414 and peg.415 and peg.416 and peg.417 and peg.418 and peg.419 and peg.420 and peg.421 and peg.422 and peg.423 and peg.424 and peg.425 and peg.426 and peg.427 and peg.428 and peg.429 and peg.430 and peg.431 and peg.432 and peg.433 and peg.438 and peg.439 and peg.440 and peg.442 and peg.4449 and peg.446 and peg.447 and peg.4491 and peg.4504 and peg.4569 and peg.4583 and peg.4584 and peg.4622 and peg.4624 and peg.4637 and peg.4739 and peg.4740 and peg.4741 and peg.4754 and peg.4755 and peg.4757 and peg.4840 and peg.4843 and peg.4919 and peg.5465 and peg.5497 and peg.5598 and peg.5601 and peg.5603 and peg.5617 and peg.603 and peg.604 and peg.605 and peg.676) or (peg.319 and peg.341 and peg.3426 and peg.367 and peg.381 and peg.391 and peg.3923 and peg.393 and peg.3942 and peg.3954 and peg.3958 and peg.3972 and peg.3980 and peg.4008 and peg.402 and peg.403 and peg.4036 and peg.404 and peg.409 and peg.410 and peg.413 and peg.414 and peg.415 and peg.416 and peg.417 and peg.418 and peg.419 and peg.420 and peg.421 and peg.422 and peg.423 and peg.424 and peg.425 and peg.426 and peg.427 and peg.428 and peg.429 and peg.430 and peg.431 and peg.432 and peg.433 and peg.438 and peg.439 and peg.440 and peg.442 and peg.4449 and peg.446 and peg.447 and peg.4491 and peg.4504 and peg.4569 and peg.4583 and peg.4584 and peg.4622 and peg.4624 and peg.4637 and peg.4739 and peg.4740 and peg.4741 and peg.4754 and peg.4755 and peg.4757 and peg.4840 and peg.4919 and peg.5224 and peg.5465 and peg.5497 and peg.5598 and peg.5601 and peg.5603 and peg.5617 and peg.603 and peg.604 and peg.605 and peg.676) or (peg.319 and peg.341 and peg.3426 and peg.367 and peg.381 and peg.391 and peg.3923 and peg.393 and peg.3942 and peg.3954 and peg.3958 and peg.3972 and peg.3980 and peg.4008 and peg.402 and peg.403 and peg.4036 and peg.404 and peg.409 and peg.410 and peg.413 and peg.414 and peg.415 and peg.416 and peg.417 and peg.418 and peg.419 and peg.420 and peg.421 and peg.422 and peg.423 and peg.424 and peg.425 and peg.426 and peg.427 and peg.428 and peg.429 and peg.430 and peg.431 and peg.432 and peg.433 and peg.438 and peg.439 and peg.440 and peg.442 and peg.446 and peg.447 and peg.4491 and peg.4504 and peg.4526 and peg.4569 and peg.4583 and peg.4584 and peg.4622 and peg.4624 and peg.4637 and peg.4739 and peg.4740 and peg.4741 and peg.4754 and peg.4755 and peg.4757 and peg.4840 and peg.4843 and peg.4919 and peg.5465 and peg.5497 and peg.5598 and peg.5601 and peg.5603 and peg.5617 and peg.603 and peg.604 and peg.605 and peg.676) or (peg.319 and peg.341 and peg.3426 and peg.367 and peg.381 and peg.391 and peg.3923 and peg.393 and peg.3942 and peg.3954 and peg.3958 and peg.3972 and peg.3980 and peg.4008 and peg.402 and peg.403 and peg.4036 and peg.404 and peg.409 and peg.410 and peg.413 and peg.414 and peg.415 and peg.416 and peg.417 and peg.418 and peg.419 and peg.420 and peg.421 and peg.422 and peg.423 and peg.424 and peg.425 and peg.426 and peg.427 and peg.428 and peg.429 and peg.430 and peg.431 and peg.432 and peg.433 and peg.438 and peg.439 and peg.440 and peg.442 and peg.446 and peg.447 and peg.4491 and peg.4504 and peg.4526 and peg.4569 and peg.4583 and peg.4584 and peg.4622 and peg.4624 and peg.4637 and peg.4739 and peg.4740 and peg.4741 and peg.4754 and peg.4755 and peg.4757 and peg.4840 and peg.4919 and peg.5224 and peg.5465 and peg.5497 and peg.5598 and peg.5601 and peg.5603 and peg.5617 and peg.603 and peg.604 and peg.605 and peg.676) | -
rxn12642: aminopeptidase | H2O + Ala-His <=> L-Alanine + L-Histidine | cytosol | 3.4.11.2 | (peg.1774) or (peg.2607) or (peg.436) or (peg.4384) or (peg.5075) or (peg.5490) | -
rxn02875: N-Acetylmuramoyl-Ala amidohydrolase | H2O + N-Acetylmuramoyl-Ala <=> L-Alanine + N-Acetyl-D-muramoate | cytosol | 3.5.1.28 | (peg.1121 and peg.1122) or (peg.2290) or (peg.3695) | -
rxn05215: Sodium-alaninie symporter | L-Alanine [extracellular] + Na+ [extracellular] <=> L-Alanine [cytosol] + Na+ [cytosol] | several | - | (peg.2498) or (peg.2911) or (peg.5202) or (peg.5211 and peg.5212) or (peg.905) | -
rxn12639: aminopeptidase | H2O + Ala-Gln <=> L-Alanine + L-Glutamine | cytosol | 3.4.11.2 | (peg.1774) or (peg.2607) or (peg.436) or (peg.4384) or (peg.5075) or (peg.5490) | -
rxn12640: aminopeptidase | H2O + ala-L-glu-L <=> L-Glutamate + L-Alanine | cytosol | - | (peg.1774) or (peg.2607) or (peg.436) or (peg.4384) or (peg.5075) or (peg.5490) | -
rxn05298: GLUt4i | L-Glutamate [extracellular] + Na+ [extracellular] <=> L-Glutamate [cytosol] + Na+ [cytosol] | several | - | (peg.1600) or (peg.1641) or (peg.1958) | -
rxn12634: aminopeptidase | H2O + gly-glu-L <=> L-Glutamate + Glycine | cytosol | - | (peg.1774) or (peg.2607) or (peg.436) or (peg.4384) or (peg.5075) or (peg.5490) | -
rxn01204: 4-Aminobutanoate:2-oxoglutarate aminotransferase | 2-Oxoglutarate + GABA <=> L-Glutamate + 4-Oxobutanoate | cytosol | 2.6.1.19 | peg.608 | -
rxn05297: GLUt2 | L-Glutamate [extracellular] + H+ [extracellular] <=> L-Glutamate [cytosol] + H+ [cytosol] | several | - | (peg.1600) or (peg.1641) or (peg.1958) | -
rxn02339: 4-Hydroxy-L-glutamate:2-oxoglutarate aminotransferase | 2-Oxoglutarate + 4-Hydroxy-L-glutamate <=> L-Glutamate + 4-Hydroxy-2-oxoglutarate | cytosol | 2.6.1.23 | (peg.1753) or (peg.2822) or (peg.3126) or (peg.3867) or (peg.5053) | -
rxn01210: 10-Formyltetrahydrofolate:L-glutamate ligase (ADP-forming) | ATP + L-Glutamate + 10-Formyltetrahydrofolate => ADP + Phosphate + H+ + 10-Formyl-THF-L-glutamate | cytosol | 6.3.2.12 | peg.4636 | -
rxn00350: glutathione hydralase (periplasmic) | H2O + GSH <=> L-Glutamate + Cys-Gly | cytosol | 2.3.2.2 | GAP FILLING | -
rxn00650: membrane alanyl aminopeptidase | H2O + Cys-Gly <=> Glycine + L-Cysteine | cytosol | 3.4.11.2 | (peg.1774) or (peg.2607) or (peg.436) or (peg.4384) or (peg.5075) or (peg.5490) | -
rxn12846: Gly-Phe aminopeptidase | H2O + Gly-Phe <=> Glycine + L-Phenylalanine | cytosol | 3.4.11.2 | (peg.1774) or (peg.2607) or (peg.436) or (peg.4384) or (peg.5075) or (peg.5490) | -
rxn12637: aminopeptidase | H2O + gly-asp-L <=> Glycine + L-Aspartate | cytosol | 3.4.11.2 | (peg.1774) or (peg.2607) or (peg.436) or (peg.4384) or (peg.5075) or (peg.5490) | -
rxn12844: Gly-Cys aminopeptidase | H2O + Gly-Cys <=> Glycine + L-Cysteine | cytosol | 3.4.11.2 | (peg.1774) or (peg.2607) or (peg.436) or (peg.4384) or (peg.5075) or (peg.5490) | -
rxn12645: aminopeptidase | H2O + gly-asn-L <=> Glycine + L-Asparagine | cytosol | 3.4.11.2 | (peg.1774) or (peg.2607) or (peg.436) or (peg.4384) or (peg.5075) or (peg.5490) | -
rxn12847: Gly-Try aminopeptidase | H2O + Gly-Tyr <=> Glycine + L-Tyrosine | cytosol | 3.4.11.2 | (peg.1774) or (peg.2607) or (peg.436) or (peg.4384) or (peg.5075) or (peg.5490) | -
rxn05735: aldehyde dehydrogenase (aminoacetaldehyde, NAD) | H2O + NAD + Aminoacetaldehyde <=> NADH + Glycine + 2 H+ | cytosol | - | (peg.1500) or (peg.3613) | -
rxn12845: Gly-Leu aminopeptidase | H2O + Gly-Leu <=> Glycine + L-Leucine | cytosol | 3.4.11.2 | (peg.1774) or (peg.2607) or (peg.436) or (peg.4384) or (peg.5075) or (peg.5490) | -
rxn12635: aminopeptidase | H2O + Gly-Met <=> Glycine + L-Methionine | cytosol | 3.4.11.2 | (peg.1774) or (peg.2607) or (peg.436) or (peg.4384) or (peg.5075) or (peg.5490) | -
rxn12641: aminopeptidase | H2O + L-alanylglycine <=> Glycine + L-Alanine | cytosol | 3.4.13.18 | (peg.1774) or (peg.2607) or (peg.436) or (peg.4384) or (peg.5075) or (peg.5490) | -
rxn12646: aminopeptidase | H2O + Gly-Gln <=> Glycine + L-Glutamine | cytosol | 3.4.13.18 | (peg.1774) or (peg.2607) or (peg.436) or (peg.4384) or (peg.5075) or (peg.5490) | -
rxn00269: Aminoacetic acid:oxygen oxidoreductase (deaminating) | H2O + O2 + Glycine => NH3 + H2O2 + Glyoxalate | cytosol | 1.4.3.3 | peg.991 | -
rxn00414: Carbon-dioxide:L-glutamine amido-ligase (ADP-forming, | H2O + 2 ATP + L-Glutamine + H2CO3 => 2 ADP + Phosphate + L-Glutamate + H+ + Carbamoylphosphate | cytosol | 6.3.5.5 | peg.4000 and peg.4001 | -
rxn01018: Carbamoyl-phosphate:L-aspartate carbamoyltransferase | L-Aspartate + Carbamoylphosphate => Phosphate + 2 H+ + N-Carbamoyl-L-aspartate | cytosol | 2.1.3.2 | peg.4003 | -
rxn01465: (S)-Dihydroorotate amidohydrolase | H2O + S-Dihydroorotate <=> H+ + N-Carbamoyl-L-aspartate | cytosol | 3.5.2.3 | peg.4002 | -
rxn02286: UDP-N-acetylmuramate:L-alanine ligase (ADP-forming) | ATP + L-Alanine + UDP-MurNAc => ADP + Phosphate + H+ + UDP-N-acetylmuramoyl-L-alanine | cytosol | 6.3.2.8 | peg.4870 | -
rxn02008: UDP-N-acetylmuramoyl-L-alanine:D-glutamate ligase(ADP-forming) | ATP + D-Glutamate + UDP-N-acetylmuramoyl-L-alanine => ADP + Phosphate + H+ + UDP-N-acetylmuramoyl-L-alanyl-D-glutamate | cytosol | 6.3.2.9 | peg.4025 | -
rxn02900: (2-Aminoethyl)phosphonate:pyruvate aminotransferase | Pyruvate + Ciliatine <=> L-Alanine + Phosphonoacetaldehyde | cytosol | 2.6.1.37 | peg.1540 | -
rxn12643: aminopeptidase | H2O + Ala-Leu <=> L-Alanine + L-Leucine | cytosol | 3.4.11.2 | (peg.1774) or (peg.2607) or (peg.436) or (peg.4384) or (peg.5075) or (peg.5490) | -
rxn12633: aminopeptidase | H2O + ala-L-asp-L <=> L-Alanine + L-Aspartate | cytosol | 3.4.11.2 | (peg.1774) or (peg.2607) or (peg.436) or (peg.4384) or (peg.5075) or (peg.5490) | -
rxn00262: L-Aspartic acid:oxygen oxidoreductase (deaminating) | H2O + O2 + L-Aspartate => NH3 + H2O2 + Oxaloacetate | cytosol | 1.4.3.2 | peg.4611 | -
rxn05243: Branched chain amino acid:H+ symporter (Leucine) | H+ [extracellular] + L-Leucine [extracellular] <=> H+ [cytosol] + L-Leucine [cytosol] | several | - | (peg.1056) or (peg.1650) or (peg.2198) or (peg.3197) or (peg.4729) or (peg.953) | -
rxn00537: 2-Phosphonoacetaldehyde phosphonohydrolase | H2O + Phosphonoacetaldehyde => Phosphate + Acetaldehyde | cytosol | 3.11.1.1 | peg.1539 | -
rxn09953: Acetoin dehydrogenase | NAD + CoA + ACTN <=> NADH + Acetyl-CoA + H+ + Acetaldehyde | cytosol | 2.3.1.190 | peg.2857 and peg.2858 and peg.2859 and peg.2860 | -
rxn00990: Acetoacetyl-CoA:acetate CoA-transferase | Acetate + Acetoacetyl-CoA <=> Acetyl-CoA + Acetoacetate | cytosol | 2.8.3.8 | peg.2415 | -
rxn00992: (R)-3-Hydroxybutanoate:NAD+ oxidoreductase | NAD + (R)-3-Hydroxybutanoate <=> NADH + H+ + Acetoacetate | cytosol | 1.1.1.30 | peg.4218 | -
rxn05484: acetoacetate transport via proton symport | H+ [extracellular] + Acetoacetate [extracellular] <=> H+ [cytosol] + Acetoacetate [cytosol] | several | - | peg.3376 | -
rxn00988: Acetoacetate:CoA ligase (AMP-forming) | ATP + CoA + H+ + Acetoacetate => PPi + AMP + Acetoacetyl-CoA | cytosol | 6.2.1.16 | peg.2656 | -
rxn06077: L-methionine:oxidized-thioredoxin S-oxidoreductase | H2O + L-Methionine + trdox <=> L-Methionine S-oxide + trdrd | cytosol | 1.8.4.13 | (peg.2000) or (peg.5567) | -
rxn05234: Ribonucleotide reductase: GTP | GTP + trdrd => H2O + dGTP + trdox | cytosol | 1.17.4.2 | peg.3661 | -
rxn06076: 2'-Deoxycytidine diphosphate:oxidized-thioredoxin 2'-oxidoreductase | CDP + trdrd => H2O + dCDP + trdox | cytosol | 1.17.4.1 | peg.1563 and peg.1564 and peg.1565 | -
rxn05232: Ribonucleotide reductase: ATP | ATP + trdrd => H2O + dATP + trdox | cytosol | 1.17.4.2 | peg.3661 | -
rxn05235: Ribonucleotide reductase: CTP | CTP + trdrd => H2O + dCTP + trdox | cytosol | 1.17.4.2 | peg.3661 | -
rxn05233: Ribonucleotide reductase: GDP | GDP + trdrd => H2O + dGDP + trdox | cytosol | 1.17.4.1 | peg.1563 and peg.1564 and peg.1565 | -
rxn05231: Ribonucleotide reductase: ADP | ADP + trdrd => H2O + dADP + trdox | cytosol | 1.17.4.1 | peg.1563 and peg.1564 and peg.1565 | -
rxn06075: 2'-Deoxyuridine 5'-diphosphate:oxidized-thioredoxin | UDP + trdrd => H2O + dUDP + trdox | cytosol | 1.17.4.1 | peg.1563 and peg.1564 and peg.1565 | -
rxn05236: Ribonucleotide reductase: UTP | UTP + trdrd => H2O + dUTP + trdox | cytosol | 1.17.4.2 | peg.3661 | -
rxn09296: hydrogen peroxide reductase (thioredoxin) | H2O2 + trdrd => 2 H2O + trdox | cytosol | 1.11.1.- | (peg.1017) or (peg.1596) or (peg.2300) or (peg.4698) or (peg.667) | -
rxn09310: thiazole phosphate synthesis | ATP + L-Tyrosine + L-Cysteine + 1-deoxy-D-xylulose5-phosphate => H2O + CO2 + PPi + AMP + L-Alanine + 4-Methyl-5--2-phosphoethyl-thiazole + 4-Hydroxy-benzylalcohol | cytosol | - | peg.5131 and peg.992 and peg.993 | -
rxn09114: Phosphatidylglycerol synthase (n-C18:1) | Glycerol-3-phosphate + CDP-1,2-dioctadec-11-enoylglycerol <=> CMP + Phosphatidylglycerophosphate dioctadec-11-enoyl | cytosol | 2.7.8.5 | peg.3898 | -
rxn08817: Lysophospholipase L2 (2-acylglycerophosphotidate, n-C12:0) | H2O + 2-dodecanoyl-sn-glycerol 3-phosphate <=> H+ + Glycerol-3-phosphate + ddca | cytosol | 3.1.1.5 | (peg.2012) or (peg.4937) | -
rxn08550: glycerol-3-phosphate acyltransferase (C16:1) | Glycerol-3-phosphate + Hexadecenoyl-ACP => ACP + 1-hexadec-9-enoyl-sn-glycerol 3-phosphate | cytosol | 2.3.1.15 | (peg.3394 and peg.3967) or (peg.3662 and peg.3967) | -
rxn08087: 1-hexadec-7-enoyl-sn-glycerol 3-phosphate O-acyltransferase (n-C16:1) | Hexadecenoyl-ACP + 1-hexadec-9-enoyl-sn-glycerol 3-phosphate => ACP + 1,2-dihexadec-9-enoyl-sn-glycerol 3-phosphate | cytosol | 2.3.1.51 | (peg.2366) or (peg.509) | -
rxn08298: diacylglycerol kinase (n-C16:1) | ATP + 1,2-Diacyl-sn-glycerol dihexadec-9-enoyl <=> ADP + 1,2-dihexadec-9-enoyl-sn-glycerol 3-phosphate | cytosol | 2.7.1.107 | peg.4483 | -
rxn08310: CDP-diacylglycerol synthetase (n-C16:1) | CTP + 1,2-dihexadec-9-enoyl-sn-glycerol 3-phosphate <=> PPi + CDP-1,2-dihexadec-9-enoylglycerol | cytosol | 2.7.7.41 | peg.3937 | -
rxn09209: Phosphatidylserine syntase (n-C16:1) | L-Serine + CDP-1,2-dihexadec-9-enoylglycerol => CMP + H+ + phosphatidylserine dihexadec-9-enoyl | cytosol | 2.7.8.8 | (peg.1200) or (peg.1626) | -
rxn09201: Phosphatidylserine decarboxylase (n-C16:1) | 2 H+ + phosphatidylserine dihexadec-9-enoyl <=> CO2 + phosphatidylethanolamine dihexadec-9enoyl | cytosol | 4.1.1.65 | peg.4521 | -
rxn08821: Lysophospholipase L2 (2-acylglycerophosphotidate, n-C16:1) | H2O + 2-hexadec-9-enoyl-sn-glycerol 3-phosphate <=> H+ + Glycerol-3-phosphate + hexadecenoate | cytosol | 3.1.1.5 | (peg.2012) or (peg.4937) | -
rxn08802: Lysophospholipase L1 (2-acylglycerophosphotidate, n-C18:1) (periplasm) | H2O + 1-octadec-11-enoyl-sn-glycerol 3-phosphate <=> H+ + Glycerol-3-phosphate + octadecenoate | cytosol | 3.1.1.5 | (peg.2012) or (peg.4937) | -
rxn08552: glycerol-3-phosphate acyltransferase (C18:1) | Glycerol-3-phosphate + Octadecenoyl-ACP => ACP + 1-octadec-11-enoyl-sn-glycerol 3-phosphate | cytosol | 2.3.1.15 | (peg.3394 and peg.3967) or (peg.3662 and peg.3967) | -
rxn08089: 1-octadec-7-enoyl-sn-glycerol 3-phosphate O-acyltransferase (n-C18:1) | Octadecenoyl-ACP + 1-octadec-11-enoyl-sn-glycerol 3-phosphate => ACP + 1,2-dioctadec-11-enoyl-sn-glycerol 3-phosphate | cytosol | 2.3.1.51 | (peg.2366) or (peg.509) | -
rxn08312: CDP-diacylglycerol synthetase (n-C18:1) | CTP + 1,2-dioctadec-11-enoyl-sn-glycerol 3-phosphate <=> PPi + CDP-1,2-dioctadec-11-enoylglycerol | cytosol | 2.7.7.41 | peg.3937 | -
rxn09211: Phosphatidylserine syntase (n-C18:1) | L-Serine + CDP-1,2-dioctadec-11-enoylglycerol => CMP + H+ + phosphatidylserine dioctadec-11-enoyl | cytosol | 2.7.8.8 | (peg.1200) or (peg.1626) | -
rxn09203: Phosphatidylserine decarboxylase (n-C18:1) | 2 H+ + phosphatidylserine dioctadec-11-enoyl <=> CO2 + phosphatidylethanolamine dioctadec-11-enoyl | cytosol | 4.1.1.65 | peg.4521 | -
rxn08300: diacylglycerol kinase (n-C18:1) | ATP + 1,2-Diacyl-sn-glycerol dioctadec-11-enoyl <=> ADP + 1,2-dioctadec-11-enoyl-sn-glycerol 3-phosphate | cytosol | 2.7.1.107 | peg.4483 | -
rxn00621: CTP:sn-glycerol-3-phosphate cytidylyltransferase | CTP + Glycerol-3-phosphate <=> PPi + CDPglycerol | cytosol | 2.7.7.39 | GAP FILLING | -
rxn10291: stearoyl-lipoteichoic acid synthesis (n=24), linked, unsubstituted | 24 CDPglycerol + Diglucosyl-1,2 distearoylglycerol <=> 24 CMP + Stearoyllipoteichoic acid (n=24), linked, unsubstituted | cytosol | 2.7.8.12 | INITIAL GAP FILLING | -
rxn10318: stearoyl-lipoteichoic acid synthesis (n=24), unlinked, D-alanine substituted | 24 ATP + 24 D-Alanine + Stearoyllipoteichoic acid (n=24), linked, unsubstituted => 24 PPi + 24 AMP + Stearoyllipoteichoic acid (n=24), linked, D-alanine substituted | cytosol | - | peg.1579 | -
rxn10300: stearoyl-lipoteichoic acid synthesis (n=24), linked, glucose substituted | 24 UDP-glucose + Stearoyllipoteichoic acid (n=24), linked, unsubstituted <=> 24 UDP + Stearoyllipoteichoic acid (n=24), linked, glucose substituted | cytosol | 2.4.1.52 | peg.5551 | -
rxn10309: stearoyl-lipoteichoic acid synthesis (n=24), linked, N-acetylglucosamine substituted | 24 UDP-N-acetylglucosamine + Stearoyllipoteichoic acid (n=24), linked, unsubstituted <=> 24 UDP + Stearoyllipoteichoic acid (n=24), linked, N-acetyl-D-glucosamine | cytosol | 2.7.8.- | peg.5337 | -
rxn10292: isoheptadecanoyl-lipoteichoic acid synthesis (n=24), linked, unsubstituted | 24 CDPglycerol + Diglucosyl-1,2 diisoheptadecanoylglycerol <=> 24 CMP + Isoheptadecanoyllipoteichoic acid (n=24), linked, unsubstituted | cytosol | 2.7.8.12 | INITIAL GAP FILLING | -
rxn10310: isoheptadecanoyl-lipoteichoic acid synthesis (n=24), linked, N-acetylglucosamine substituted | 24 UDP-N-acetylglucosamine + Isoheptadecanoyllipoteichoic acid (n=24), linked, unsubstituted <=> 24 UDP + Isoheptadecanoyllipoteichoic acid (n=24), linked, N-acetyl-D-glucosamine | cytosol | 2.7.8.- | peg.5337 | -
rxn10319: isoheptadecanoyl-lipoteichoic acid synthesis (n=24), unlinked, D-alanine substituted | 24 ATP + 24 D-Alanine + Isoheptadecanoyllipoteichoic acid (n=24), linked, unsubstituted => 24 PPi + 24 AMP + Isoheptadecanoyllipoteichoic acid (n=24), linked, D-alanine substituted | cytosol | - | peg.1579 | -
rxn10301: isoheptadecanoyl-lipoteichoic acid synthesis (n=24), linked, glucose substituted | 24 UDP-glucose + Isoheptadecanoyllipoteichoic acid (n=24), linked, unsubstituted <=> 24 UDP + Isoheptadecanoyllipoteichoic acid (n=24), linked, glucose substituted | cytosol | 2.4.1.52 | peg.5551 | -
rxn10293: anteisoheptadecanoyl-lipoteichoic acid synthesis (n=24), linked, unsubstituted | 24 CDPglycerol + Diglucosyl-1,2 dianteisoheptadecanoylglycerol <=> 24 CMP + Anteisoheptadecanoyllipoteichoic acid (n=24), linked, unsubstituted | cytosol | 2.7.8.12 | INITIAL GAP FILLING | -
rxn10320: anteisoheptadecanoyl-lipoteichoic acid synthesis (n=24), unlinked, D-alanine substituted | 24 ATP + 24 D-Alanine + Anteisoheptadecanoyllipoteichoic acid (n=24), linked, unsubstituted => 24 PPi + 24 AMP + Anteisoheptadecanoyllipoteichoic acid (n=24), linked, D-alanine substituted | cytosol | - | peg.1579 | -
rxn10302: anteisoheptadecanoyl-lipoteichoic acid synthesis (n=24), linked, glucose substituted | 24 UDP-glucose + Anteisoheptadecanoyllipoteichoic acid (n=24), linked, unsubstituted <=> 24 UDP + Anteisoheptadecanoyllipoteichoic acid (n=24), linked, glucose substituted | cytosol | 2.4.1.52 | peg.5551 | -
rxn10311: anteisoheptadecanoyl-lipoteichoic acid synthesis (n=24), linked, N-acetylglucosamine substituted | 24 UDP-N-acetylglucosamine + Anteisoheptadecanoyllipoteichoic acid (n=24), linked, unsubstituted <=> 24 UDP + Anteisoheptadecanoyllipoteichoic acid (n=24), linked, N-acetyl-D-glucosamine | cytosol | 2.7.8.- | peg.5337 | -
rxn08816: Lysophospholipase L1 (2-acylglycerophosphoglycerol, n-C18:1) (periplasm) | H2O + 1-Acyl-sn-glycero-3-phosphoglycerol octadec-11-enoyl <=> H+ + Glycerophosphoglycerol + octadecenoate | cytosol | 3.1.1.5 | (peg.2012) or (peg.4937) | -
rxn08814: Lysophospholipase L1 (2-acylglycerophosphoglycerol, n-C16:1) (periplasm) | H2O + 1-Acyl-sn-glycero-3-phosphoglycerol hexadec-9-enoyl <=> H+ + Glycerophosphoglycerol + hexadecenoate | cytosol | 3.1.1.5 | (peg.2012) or (peg.4937) | -
rxn08845: Lysophospholipase L2 (2-acylglycerophosphoglycerol, n-C12:0) | H2O + 2-Acyl-sn-glycero-3-phosphoglycerol dodecanoyl <=> H+ + ddca + Glycerophosphoglycerol | cytosol | 3.1.1.5 | (peg.2012) or (peg.4937) | -
rxn08838: Lysophospholipase L2 (2-acylglycerophosphoethanolamine, n-C12:0) | H2O + 2-Acyl-sn-glycero-3-phosphoethanolamine dodecanoyl <=> H+ + Glycerophosphoethanolamine + ddca | cytosol | 3.1.1.5 | (peg.2012) or (peg.4937) | -
rxn08841: Lysophospholipase L2 (2-acylglycerophosphoethanolamine, n-C16:0) | H2O + 2-Acyl-sn-glycero-3-phosphoethanolamine (n-C16:0) <=> H+ + Palmitate + Glycerophosphoethanolamine | cytosol | 3.1.1.5 | (peg.2012) or (peg.4937) | -
rxn08848: Lysophospholipase L2 (2-acylglycerophosphoglycerol, n-C16:0) | H2O + 2-Acyl-sn-glycero-3-phosphoglycerol hexadecanoyl <=> H+ + Palmitate + Glycerophosphoglycerol | cytosol | 3.1.1.5 | (peg.2012) or (peg.4937) | -
rxn08849: Lysophospholipase L2 (2-acylglycerophosphoglycerol, n-C16:1) | H2O + 2-Acyl-sn-glycero-3-phosphoglycerol hexadec-9-enoyl <=> H+ + Glycerophosphoglycerol + hexadecenoate | cytosol | 3.1.1.5 | (peg.2012) or (peg.4937) | -
rxn08847: Lysophospholipase L2 (2-acylglycerophosphoglycerol, n-C14:1) | H2O + 2-Acyl-sn-glycero-3-phosphoglycerol tetradec-7-enoyl <=> H+ + Glycerophosphoglycerol + tetradecenoate | cytosol | 3.1.1.5 | (peg.2012) or (peg.4937) | -
rxn08812: Lysophospholipase L1 (2-acylglycerophosphoglycerol, n-C14:1) (periplasm) | H2O + 1-Acyl-sn-glycero-3-phosphoglycerol tetradec-7-enoyl <=> H+ + Glycerophosphoglycerol + tetradecenoate | cytosol | 3.1.1.5 | (peg.2012) or (peg.4937) | -
rxn08811: Lysophospholipase L1 (2-acylglycerophosphoglycerol, n-C14:0) (periplasm) | H2O + 1-Acyl-sn-glycero-3-phosphoglycerol tetradecanoyl <=> H+ + Glycerophosphoglycerol + Myristic acid | cytosol | 3.1.1.5 | (peg.2012) or (peg.4937) | -
rxn10370: Lysophospholipase L1 (2-acylglycerophosphoglycerol, n-C18:0) (periplasm) | H2O + 1-Acyl-sn-glycero-3-phosphoglycerol octadecanoyl <=> H+ + Glycerophosphoglycerol + ocdca_C18H35O2 | cytosol | 3.1.1.5 | (peg.2012) or (peg.4937) | -
rxn08815: Lysophospholipase L1 (2-acylglycerophosphoglycerol, n-C18:0) (periplasm) | H2O + 1-Acyl-sn-glycero-3-phosphoglycerol octadecanoyl <=> H+ + ocdca + Glycerophosphoglycerol | cytosol | 3.1.1.5 | (peg.2012) or (peg.4937) | -
rxn09449: fatty-acid--CoA ligase (octadecanoate) | ATP + CoA + H+ + ocdca => PPi + AMP + strcoa | cytosol | 6.2.1.3 | (peg.3685) or (peg.4703) | -
rxn08843: Lysophospholipase L2 (2-acylglycerophosphoethanolamine, n-C18:0) | H2O + 2-Acyl-sn-glycero-3-phosphoethanolamine (n-C18:0) <=> H+ + Glycerophosphoethanolamine + ocdca | cytosol | 3.1.1.5 | (peg.2012) or (peg.4937) | -
rxn08804: Lysophospholipase L1 (2-acylglycerophosphoethanolamine, n-C14:0) (periplasm) | H2O + 1-Acyl-sn-glycero-3-phosphoethanolamine tetradecanoyl <=> H+ + Glycerophosphoethanolamine + Myristic acid | cytosol | 3.1.1.5 | (peg.2012) or (peg.4937) | -
rxn08839: Lysophospholipase L2 (2-acylglycerophosphoethanolamine, n-C14:0) | H2O + 2-Acyl-sn-glycero-3-phosphoethanolamine tetradecanoyl <=> H+ + Glycerophosphoethanolamine + Myristic acid | cytosol | 3.1.1.5 | (peg.2012) or (peg.4937) | -
rxn05736: fatty-acid--CoA ligase (tetradecanoate) | ATP + CoA + H+ + Myristic acid => PPi + AMP + Myristoyl-CoA | cytosol | 6.2.1.3 | (peg.3685) or (peg.4703) | -
rxn08846: Lysophospholipase L2 (2-acylglycerophosphoglycerol, n-C14:0) | H2O + 2-Acyl-sn-glycero-3-phosphoglycerol tetradecanoyl <=> H+ + Glycerophosphoglycerol + Myristic acid | cytosol | 3.1.1.5 | (peg.2012) or (peg.4937) | -
rxn08850: Lysophospholipase L2 (2-acylglycerophosphoglycerol, n-C18:0) | H2O + 2-Acyl-sn-glycero-3-phosphoglycerol octadecanoyl <=> H+ + ocdca + Glycerophosphoglycerol | cytosol | 3.1.1.5 | (peg.2012) or (peg.4937) | -
rxn10380: Phospholipase A2 (phosphatidylglycerol, n-C18:0) (periplasm) | H2O + Phosphatidylglycerol dioctadecanoyl <=> H+ + ocdca_C18H35O2 + 1-Acyl-sn-glycero-3-phosphoglycerol octadecanoyl | cytosol | 3.1.1.4 | GAP FILLING | -
rxn09450: fatty-acid--CoA ligase (hexadecenoate), peroxisomal | ATP + CoA + H+ + hexadecenoate => PPi + AMP + Hexadecenoyl-CoA | cytosol | 6.2.1.3 | (peg.3685) or (peg.4703) | -